One carbon pool by folate in Brucella canis HSK A52141
Subsystem of Path2Models BMID000000141122, a genome-scale metabolic model of Brucella canis HSK A52141. It holds 27 reactions and 23 genes.
The model assigns no subsystems; reactions are grouped by the KEGG pathway of their KEGG reaction, so a group may be only a fragment of its pathway. Arrows are two-way because the pipeline did not curate directions.

1. 5,10-Methylenetetrahydrofolate:dUMP C-methyltransferase (MNXR5095_i), EC 2.1.1.45
   (6R)-5,10-methylenetetrahydrofolate + dUMP <-> dTMP + dihydrofolate(2-)  (intracellular)
   Genes: BCA52141_I2944 or MetaCyc_GJV1_1851_MONOMER

2. 5,6,7,8-tetrahydrofolate:NAD+ oxidoreductase (MNXR14705_i), EC 1.5.1.3
   H(+) + NADH(2-) + dihydrofolate(2-) <-> (6S)-5,6,7,8-tetrahydrofolate + NAD(+)  (intracellular)
   Genes: BCA52141_I2945

3. dihydrofolate:NAD+ oxidoreductase (MNXR14999_i), EC 1.5.1.3
   H(+) + NADH(2-) + folate <-> dihydrofolate(2-) + NAD(+)  (intracellular)
   Genes: BCA52141_I2945

4. 5,6,7,8-tetrahydrofolate:NADP+ oxidoreductase (MNXR1561_i), EC 1.5.1.3
   H(+) + dihydrofolate(2-) + NADPH <-> NADP(+) + (6S)-5,6,7,8-tetrahydrofolate  (intracellular)
   Genes: BCA52141_I2945 or MetaCyc_GJV1_1852_MONOMER

5. dihydrofolate:NADP+ oxidoreductase (MNXR2269_i), EC 1.5.1.3
   H(+) + NADPH + folate <-> dihydrofolate(2-) + NADP(+)  (intracellular)
   Genes: BCA52141_I2945

6. 5-methyltetrahydrofolate:NADP+ oxidoreductase (MNXR3645_i), EC 1.5.1.20, 1.7.99.5
   H(+) + (6R)-5,10-methylenetetrahydrofolate + NADPH <-> 5-methyltetrahydrofolate(2-) + NADP(+)  (intracellular)
   Genes: BCA52141_I2857

7. 5-Methyltetrahydrofolate:L-homocysteine S-methyltransferase (MNXR3495_i), EC 2.1.1.13, 2.1.1.14
   L-methionine zwitterion + (6S)-5,6,7,8-tetrahydrofolate <-> homocysteine zwitterion + 5-methyltetrahydrofolate(2-)  (intracellular)
   Genes: BCA52141_I1388 or MetaCyc_GJV1_877_MONOMER

8. 5-methyltetrahydrofolate:NAD+ oxidoreductase (MNXR3644_i), EC 1.5.1.20
   H(+) + NADH(2-) + (6R)-5,10-methylenetetrahydrofolate <-> 5-methyltetrahydrofolate(2-) + NAD(+)  (intracellular)
   Genes: BCA52141_I2857 or MetaCyc_GJV1_1797_MONOMER

9. 5-methyltetrahydrofolate:ferredoxin oxidoreductase (MNXR8683_i), EC 1.5.7.1
   2 H(+) + 2 reduced ferredoxin + (6R)-5,10-methylenetetrahydrofolate <-> 2 oxidized ferredoxin + 5-methyltetrahydrofolate(2-)  (intracellular)
   Genes: BCA52141_I2857 or MetaCyc_GJV1_1797_MONOMER

10. Trimethylsulfonium:tetrahydrofolate N-methyltransferase (MNXR15078_i), EC 2.1.1.19
   H(+) + 5-methyltetrahydrofolate(2-) + dimethyl sulfide <-> trimethylsulfonium + (6S)-5,6,7,8-tetrahydrofolate  (intracellular)

11. 10-Formyltetrahydrofolate:5'-phosphoribosylglycinamide formyltransferase (MNXR2551_i), EC 2.1.2.2
   H(+) + N(2)-formyl-N(1)-(5-phospho-D-ribosyl)glycinamide(2-) + (6S)-5,6,7,8-tetrahydrofolate <-> 10-formyltetrahydrofolate(2-) + N(1)-(5-phospho-D-ribosyl)glycinamide(1-)  (intracellular)
   Genes: BCA52141_I0590 or BCA52141_I2294 or MetaCyc_GJV1_374_MONOMER

12. 10-Formyltetrahydrofolate:5'-phosphoribosyl-5-amino-4-imidazolecarboxamide formyltransferase (MNXR588_i), EC 2.1.2.3
   10-formyltetrahydrofolate(2-) + 5-amino-1-(5-phospho-D-ribosyl)imidazole-4-carboxamide(2-) <-> 5-formamido-1-(5-phospho-D-ribosyl)imidazole-4-carboxamide(2-) + (6S)-5,6,7,8-tetrahydrofolate  (intracellular)
   Genes: BCA52141_I2294 or BCA52141_I0590 or MetaCyc_GJV1_1436_MONOMER

13. 5,10-Methylenetetrahydrofolate:glycine hydroxymethyltransferase (MNXR2619_i), EC 2.1.2.1
   (6R)-5,10-methylenetetrahydrofolate + H2O + glycine <-> L-serine + (6S)-5,6,7,8-tetrahydrofolate  (intracellular)
   Genes: BCA52141_I0510 or BCA52141_II0183 or MetaCyc_GJV1_2916_MONOMER or MetaCyc_GJV1_319_MONOMER

14. S-aminomethyldihydrolipoylprotein:(6S)-tetrahydrofolate aminomethyltransferase (ammonia-forming) (MNXR55550_i), EC 2.1.2.10
   NH4(+) + dihydrolipoylprotein + (6R)-5,10-methylenetetrahydrofolate <-> (6S)-5,6,7,8-tetrahydrofolate + S(8)-aminomethyldihydrolipoylprotein  (intracellular)
   Genes: BCA52141_II0183 or BCA52141_I0510

15. 10-Formyltetrahydrofolate amidohydrolase (MNXR2317_i), EC 3.5.1.10
   H2O + 10-formyltetrahydrofolate(2-) <-> H(+) + formate + (6S)-5,6,7,8-tetrahydrofolate  (intracellular)
   Genes: BCA52141_II1743 or MetaCyc_GJV1_3278_MONOMER

16. Formate:tetrahydrofolate ligase (ADP-forming) (MNXR2319_i), EC 3.5.4.9, 6.3.4.3
   ATP + formate + (6S)-5,6,7,8-tetrahydrofolate <-> 10-formyltetrahydrofolate(2-) + ADP + phosphate  (intracellular)
   Genes: BCA52141_I0590 or BCA52141_I2294 or MetaCyc_GJV1_2243_MONOMER

17. 5,10-Methenyltetrahydrofolate 5-hydrolase (decyclizing) (MNXR3641_i), EC 3.5.4.9, 6.3.4.3
   H2O + (6R)-5,10-methenyltetrahydrofolate <-> H(+) + 10-formyltetrahydrofolate(2-)  (intracellular)
   Genes: BCA52141_II0091 or MetaCyc_GJV1_2243_MONOMER

18. 10-Formyltetrahydrofolate:L-methionyl-tRNA N-formyltransferase (MNXR55425_i), EC 2.1.2.9
   (6S)-5,6,7,8-tetrahydrofolate + N-formylmethionyl-tRNA(fMet) <-> 10-formyltetrahydrofolate(2-) + Met-tRNA(Met)  (intracellular)
   Genes: BCA52141_II1519

19. R04326 (MNXR15637_i), EC 2.1.2.2
   H2O + N(1)-(5-phospho-D-ribosyl)glycinamide(1-) + (6R)-5,10-methenyltetrahydrofolate <-> 2 H(+) + N(2)-formyl-N(1)-(5-phospho-D-ribosyl)glycinamide(2-) + (6S)-5,6,7,8-tetrahydrofolate  (intracellular)
   Genes: BCA52141_I0590

20. 5,6,7,8-tetrahydrofolate:NAD+ oxidoreductase (MNXR14706_i), EC 1.5.1.3
   2 H(+) + 2 NADH(2-) + folate <-> (6S)-5,6,7,8-tetrahydrofolate + 2 NAD(+)  (intracellular)
   Genes: BCA52141_I2945

21. 5,10-methylenetetrahydrofolate:NAD+ oxidoreductase (MNXR3643_i), EC 1.5.1.15, 1.5.1.5
   (6R)-5,10-methylenetetrahydrofolate + NAD(+) <-> NADH(2-) + (6R)-5,10-methenyltetrahydrofolate  (intracellular)
   Genes: BCA52141_II0091 or MetaCyc_GJV1_2243_MONOMER

22. 5,10-methylenetetrahydrofolate:NADP+ oxidoreductase (MNXR3642_i), EC 1.5.1.5
   (6R)-5,10-methylenetetrahydrofolate + NADP(+) <-> (6R)-5,10-methenyltetrahydrofolate + NADPH  (intracellular)
   Genes: BCA52141_II0091 or MetaCyc_GJV1_2243_MONOMER

23. 5-Formyltetrahydrofolate cyclo-ligase (ADP-forming) (MNXR55443_i), EC 6.3.3.2
   H(+) + ATP + 5-Formyltetrahydrofolate <-> H(+) + (6R)-5,10-methenyltetrahydrofolate + ADP + phosphate  (intracellular)
   Genes: BCA52141_I2439

24. S-Aminomethyldihydrolipoylprotein:(6S)-tetrahydrofolate aminomethyltransferase (ammonia-forming) (MNXR55428_i), EC 2.1.2.10
   H2O + (6R)-5,10-methenyltetrahydrofolate <-> H(+) + 5-Formyltetrahydrofolate  (intracellular)
   Genes: BCA52141_II0183

25. 5,6,7,8-tetrahydrofolate:NADP+ oxidoreductase (MNXR14707_i), EC 1.5.1.3
   2 H(+) + 2 NADPH + folate <-> 2 NADP(+) + (6S)-5,6,7,8-tetrahydrofolate  (intracellular)
   Genes: BCA52141_I2945

26. 5-Formiminotetrahydrofolate:L-glutamate N-formiminotransferase (MNXR32839_i), EC 2.1.2.5, 4.3.1.4
   L-glutamate + 5-formimidoyltetrahydrofolate(2-) <-> N-formimidoyl-L-glutamate(1-) + (6S)-5,6,7,8-tetrahydrofolate  (intracellular)
   Genes: BCA52141_II1698

27. 5,10-Methylenetetrahydrofolate:D-alanine 2-hydroxymethyltransferase (MNXR14750_i), EC 2.1.2.7
   D-alanine zwitterion + (6R)-5,10-methylenetetrahydrofolate + H2O <-> 2-methylserine zwitterion + (6S)-5,6,7,8-tetrahydrofolate  (intracellular)
   Genes: BCA52141_I0510 or BCA52141_II0183